# Triacylglycerol Degradation TG(18:1(9Z)/18:3(6Z,9Z,12Z)/18:2(9Z,12Z)) (SMP0012820, PW013683)

Organism: Arabidopsis thaliana
Category: Metabolite Pathway / Metabolic

## Summary
In higher plants, the primary seed storage reserve is triacylglycerol rather than carbohydrates. Thus, triacylglycerol degradation is an important pathway from which plants obtain energy for growth. First, triacylglycerol lipase, an enzyme localized to the oil body (storage vacuole) membrane, catalyzes the conversion of a triglyceride into a 1,2-diglyceride. Second, the predicted enzyme diglyceride lipase (coloured orange in the image) is theorized to catalyze the conversion of a 1,2-diglyceride iinto a 2-acylglycerol. Third, a 2-acylglycerol is spontaneously converted into a 1-monoglyceride. Fourth, acylhydrolase catalyzes the conversion of a 1-monoglyceride into glycerol. Fifth, glycerol kinase catalyzes the conversion of glycerol into glycerol 3-phosphate. Sixth, glycerol-3-phosphate dehydrogenase (coloured dark green in the image), localized to the mitochondrial inner membrane, catalyzes the conversion of glycerol 3-phosphate into glycerone phosphate.

## Proteins
glycerol kinase (NHO1, Q9M8L4); acylhydrolase (DSEL, O49523); glycerol 3-phosphate transporter (?, Z0Z000); glycerol-3-phosphate dehydrogenase (SDP6, Q9SS48); diglyceride lipase (?, Z0Z000); triacylglycerol lipase (SDP1, Q9LZA6)

## Metabolites
Adenosine diphosphate; Adenosine triphosphate; DG(18:1(9Z)/18:3(6Z,9Z,12Z)/0:0); Gamma-Linolenic acid; Glycerol; Glycerol 3-phosphate; Glycerone phosphate; Hydrogen Ion; Linoleic acid; MG(0:0/18:3(6Z,9Z,12Z)/0:0); MG(18:3(6Z,9Z,12Z)/0:0/0:0); Oleic acid; TG(18:1(9Z)/18:3(6Z,9Z,12Z)/18:2(9Z,12Z)); Water; an electron-transfer quinone; electron-transfer quinol

## Reactions
1. TG(18:1(9Z)/18:3(6Z,9Z,12Z)/18:2(9Z,12Z)) + Water => Linoleic acid + Hydrogen Ion + DG(18:1(9Z)/18:3(6Z,9Z,12Z)/0:0); enzyme: triacylglycerol lipase (SDP1); EC 3.1.1.3
2. Water + DG(18:1(9Z)/18:3(6Z,9Z,12Z)/0:0) => MG(0:0/18:3(6Z,9Z,12Z)/0:0) + Oleic acid + Hydrogen Ion; enzyme: diglyceride lipase (?); EC 3.1.1.34/3.1.1.79
3. MG(0:0/18:3(6Z,9Z,12Z)/0:0) => MG(18:3(6Z,9Z,12Z)/0:0/0:0); spontaneous
4. Water + MG(18:3(6Z,9Z,12Z)/0:0/0:0) => Glycerol + Gamma-Linolenic acid + Hydrogen Ion; enzyme: acylhydrolase (DSEL); EC 3.1.1.23
5. Glycerol + Adenosine triphosphate <=> Adenosine diphosphate + Hydrogen Ion + Glycerol 3-phosphate; enzyme: glycerol kinase (NHO1); EC 2.7.1.30
6. Transport: Glycerol 3-phosphate [Cytosol] => Glycerol 3-phosphate [Mitochondrial Inner Membrane]; transporter: glycerol 3-phosphate transporter (?)
7. Glycerol 3-phosphate + an electron-transfer quinone => Glycerone phosphate + electron-transfer quinol; enzyme: glycerol-3-phosphate dehydrogenase (SDP6); EC 1.1.5.3

## Linked pathways
diacylglycerol and triacylglycerol biosynthesis via TG(18:1(9Z)/18:3(6Z,9Z,12Z)/18:2(9Z,12Z))

## References
PMID 22303259, PMID 21477884, PMID 14756771, PMID 12586344, PMID 11130712, PMID 27862469, PMID 11130713